Acacae.tcds.top4.gramPosN.cim8.manual (NoraBeier/cAAMsGEMs_of_SIHUMIx): Lysine metabolism
Organism: an organism or community that the file does not name
5 reactions and 1 gene.
The model file names no subsystems; reactions are grouped by the subsystem or pathway that their identifiers have in BiGG, VMH, KEGG or MetaCyc, so a group may be only a fragment of its pathway.

1. Cadaverine aminotranferase (DAPAT)
   1,5-Diaminopentane + 2-Oxoglutarate → L-Glutamate + H2O + H+ + Piperideine  (cytosol)
   MetaNetX MNXR97139

2. 5-aminopentanoate:2-oxoglutarate aminotransferase (APTNAT), EC 2.6.1.48
   5-Aminopentanoate + 2-Oxoglutarate ⇌ L-Glutamate + 5-Oxopentanoate  (cytosol)
   Rhea 10212, 10213; KEGG R02274; MetaNetX MNXR95904

3. Glutarate-semialdehyde:NAD+ oxidoreductase (OXPTNDH), EC 1.2.1.20
   H2O + Nicotinamide adenine dinucleotide + 5-Oxopentanoate ⇌ Glutarate + 2 H+ + Nicotinamide adenine dinucleotide - reduced  (cytosol)
   Genes: lcl_CP036345_1_prot_QMW71288_1_1637
   Rhea 12064, 12065; KEGG R02401; MetaNetX MNXR102248

4. Glutarate hydroxylase (GLUTARH)
   2-Oxoglutarate + Glutarate + O2 → (S)-2-Hydroxyglutarate + CO2 + Succinate  (cytosol)

5. Piperideine dehydrogenase (PPRDNDH), EC 1.5.1
   2 H2O + Nicotinamide adenine dinucleotide + Piperideine → 5-Aminopentanoate + H+ + Nicotinamide adenine dinucleotide - reduced  (cytosol)
   MetaNetX MNXR103138